One subsystem of KBase model GCF_000092045.1, a genome-scale metabolic model of Rhizobium etli CFN 42: 3 reactions and 8 genes.
The model file names no subsystems; reactions are grouped by the subsystem or pathway that their identifiers have in BiGG, VMH, KEGG or MetaCyc, so a group may be only a fragment of its pathway.

1. Butanoyl-CoA:acetate CoA-transferase, EC 2.8.3.8
   Acetate + Butyryl-CoA <-> Acetyl-CoA + Butyrate  (cytosol)
   Genes: RHE_RS08790

2. (R)-Malate:NAD+ oxidoreductase (decarboxylating), EC 1.1.1.83
   NAD + D-Malate -> NADH + CO2 + Pyruvate  (cytosol)
   Genes: RHE_RS28195

3. Acetoacetate:CoA ligase (AMP-forming), EC 6.2.1.16
   ATP + CoA + Acetoacetate -> PPi + AMP + H+ + Acetoacetyl-CoA  (cytosol)
   Genes: RHE_RS03640 or (RHE_RS05185 and RHE_RS24855 and RHE_RS26485 and RHE_RS04635 and RHE_RS02425)

Genes: RHE_RS08790, RHE_RS28195, RHE_RS03640, RHE_RS05185, RHE_RS24855, RHE_RS26485, RHE_RS04635, RHE_RS02425

Subsystem: Butanoate metabolism